SRR9219833.asm1 (Gibbons-Lab/2021_microbiome_course_data): Exchange and demand reactions
Organism: an organism or community that the file does not name
246 reactions.

Boundary reactions, cytosol, leaves the system: 2-Octaprenyl-6-hydroxyphenol; P-Cresol; Lipoate (protein bound).

Boundary reactions, extracellular space, both ways: (R)-Propane-1,2-diol; (S)-Propane-1,2-diol; 1,4-alpha-D-glucan; 2,5-diketo-D-gluconate; 2-Dehydro-3-deoxy-D-gluconate; N 2 methyl 3 5 dinitrophenyl 4 methyl 3 5 dinitroaniline; 2 methylpropanoic acid; 2-Phosphoglycolate; 3,4-Dihydroxybenzoate; N N bis 3 5 dinitrotolyl amine; 3 AMP; 3 CMP; Guanosine 3 phosphate; 3 methylbutanoic acid; 3-Oxoadipate; 3 UMP; 4-Aminobutanoate; 4-Amino-5-hydroxymethyl-2-methylpyrimidine; 4-Hydroxy-benzyl alcohol; 4-Hydroxybenzoate; Trans 4 Hydroxy L proline; 4 Oxopentanoate; 5-Dehydro-D-gluconate; 5'-deoxyribose; L-alanine-L-glutamate; Alpha L Arabinan; L-Cysteate; 3 Hydroxy 4Z decenic acid; 3 hydroxydecanoic acid; 3 hydroxyoctanoic acid; 3 Hydroxytetradecanoic acid; D-Arabitol; L Arabinitol; Acetoacetate; Acetaldehyde; N-Acetyl-D-glucosamine; N-Acetyl-D-mannosamine; N-Acetylneuraminate; R Acetoin; Acetamide; Adenine; Adenosine; 2-Oxoglutarate; Beta-Alanine; Ala L asp L; Ala L glu L; D-Alanine; L-Alanine; D-Alanyl-D-alanine; N-Acetyl-D-glucosamine(anhydrous)N-Acetylmuramic acid; L-Arabinose; Alpha-L-Arabinan (3 subunits); Arbutin; L-Arginine; L-Ascorbate; L-Asparagine; L-Aspartate; Biotin; Benzoate; Benzyl alcohol; Calcium; Cellobiose; Cys Gly; Choline; N,N'-diacetylchitobiose; Citrate; Chloride; CO2; Carbon monoxide; Coenzyme A; Co2+; Creatine cytosol; L-Carnitine; Creatinine; Copper; L-Cysteine; Decanoate (n-C10:0); Dextrin; 4,5-dihydroxy-2,3-pentanedione; Deoxyribose; 1-deoxy-D-xylulose; Enterochelin; Ethanolamine; Fe2+; Iron (Fe3+); Fe(III)dicitrate; Ferrypyoverdine P putida KT2440 specific; Fe-enterobactin; Folate; D-Fructose; L-fuculose; D-Glucose 1-phosphate; Sn-Glycero-3-phosphocholine; Sn-Glycero-3-phosphoethanolamine; Glycerophosphoglycerol; Sn-Glycero-3-phospho-1-inositol; Glycerophosphoserine; Beta D-Galactose; D-Galactose; Galactitol; D-Glucosamine; Glycolaldehyde; D-Glucose; Alpha D-glucose; D Gluconate; D-Gluconate; D-Glucarate; L-Glutamine; L-Glutamate; Beta-1,3/1,4-glucan (Barley, n=4, Glc beta1->3,4 Glc); Beta-1,3/1,4-glucan (Barley, n=6, Glc beta1->3,4 Glc); Glutarate; Gly asn L; Gly asp L; Glycine; Gly glu L; Gly pro L C7H12N2O3; D-Glyceraldehyde; Glycine betaine; Glycerol 2-phosphate; Glycerol 3-phosphate; Glycerol; Glycolate; Reduced glutathione; Guanine; H2O; Hydrogen sulfide; H+; Bicarbonate; L-Histidine; Hydroquinone; Hexanoate (n-C6:0); Hypoxanthine; Isobutanol; L-Idonate; L-Isoleucine; Myo-Inositol; Iron bound extracellular staphyloferrin A; Iron bound extracellular staphyloferrin B; Potassium; Lactose; L-Leucine; Lipoate; Laminaribiose; L-Lysine; D-Malate; Maltose; Maltoheptaose; Maltohexaose; Maltotriose.

Boundary reactions, extracellular space, both ways: Maltotetraose; D-Mannose; Mannobiose (beta-1,4); Mannotriose (beta-1,4); Melibiose; Methanol; Met L ala L C8H16N2O3S; D-Methionine; L-Methionine; L methionine R oxide; L Methionine S oxide; L-methionine-R-sulfoxide; L-Methionine Sulfoxide; Magnesium; S-Methyl-L-methionine; Manganese; D-Mannitol 1-phosphate; D-Mannitol; Molybdate; Methanesulfonate; Nicotinamide; Ammonium; NMN; Nitrite; Nitrate; O2; Octadecenoate (n-C18:1); Octanoate (n-C8:0); Ornithine; Phenylacetaldehyde; Phenylethyl alcohol; Phenethylamine; L-Phenylalanine; Protoheme; Phosphate; (R)-Pantothenate; Propionate (n-C3:0); Propanoyl phosphate; Diphosphate; L-Proline; Proline-histidine-glutamine tripeptide; O-Phospho-L-serine; Putrescine; Pyoverdine P putida specific; Pyruvate; Alpha-D-Ribose 5-phosphate; Raffinose; Ribitol; D-Ribose; Riboflavin C17H20N4O6; L-Rhamnose; Sulfur; Salmochelin-S4; Salmochelin-S4-Fe-III; D-Sorbitol; Selenate; D-Serine; L-Serine; Serine-glutamine-glycine tripeptide; Shikimate; Selenite; Sulfate; Spermidine; Starch; Staphyloferrin A; Staphyloferrin B; Succinate; Sucrose; L-tartrate; Taurine; Thiamin; L-Threonine; L-Threonine O-3-phosphate; 2 4 6 Trinitrotoluene; Trehalose; L-Tryptophan; Thiosulfate; Trithionate; L-Tyrosine; Undecaprenyl diphosphate; Undecaprenyl phosphate; UMP; Uracil; Urate; Urea; Uridine; L-Valine; Xanthine; Xylotriose; D-Xylose; Xylan (4 backbone units, 1 glcur side chain); Xylobiose; Zinc.